AGORA2 Lactobacillus gasseri K7: Ubiquinone and other terpenoid-quinone biosynthesis
Organism: Lactobacillus gasseri K7
21 reactions and 4 genes.
Reactions are grouped by the subsystem they have in other AGORA2 strains.

- 4-hydroxybenzoate + all-trans-Octaprenyl diphosphate => 3-Octaprenyl-4-hydroxybenzoate + Diphosphate in the cytoplasm. Hydroxybenzoate octaprenyltransferase (EC 2.5.1.39), no gene assigned.
- 3-Octaprenyl-4-hydroxybenzoate + H+ => 2-Octaprenylphenol + CO2 in the cytoplasm. Octaprenyl-hydroxybenzoate decarboxylase (EC 4.1.1.-), no gene assigned.
- 2-Octaprenylphenol + 2 ATP + 3 H2O + NAD+ => 2-Octaprenyl-6-hydroxyphenol + 2 ADP + 3 H+ + NADH + 2 phosphate in the cytoplasm. 2-Octaprenylphenol hydroxylase (anaerobic), no gene assigned.
- 2-Octaprenyl-6-hydroxyphenol + S-Adenosyl-L-methionine => 2-Octaprenyl-6-methoxyphenol + S-Adenosyl-L-homocysteine + H+ in the cytoplasm. 2-octaprenyl-6-hydroxyphenol methylase (EC 2.1.1.222, 2.1.1.64), no gene assigned.
- 2-Octaprenyl-6-methoxyphenol + 2 ATP + 3 H2O + NAD+ => 2-Octaprenyl-6-methoxy-1,4-benzoquinol + 2 ADP + 3 H+ + NADH + 2 phosphate in the cytoplasm. 2-octaprenyl-6-methoxyphenol hydroxylase (anaerobic) (EC 1.14.13.-), no gene assigned.
- 2-Octaprenyl-6-methoxy-1,4-benzoquinol + S-Adenosyl-L-methionine => 2-Octaprenyl-3-methyl-6-methoxy- 1,4-benzoquinol + S-Adenosyl-L-homocysteine + H+ in the cytoplasm. 2-Octaprenyl-6-methoxy-benzoquinol methylase (EC 2.1.1.201), no gene assigned.
- 2-Octaprenyl-3-methyl-6-methoxy- 1,4-benzoquinol + 2 ATP + 3 H2O + NAD+ => 2-Octaprenyl-3-methyl-5-hydroxy-6-methoxy-1,4-benzoquinol + 2 ADP + 3 H+ + NADH + 2 phosphate in the cytoplasm. 2-Octaprenyl-3-methyl-6-methoxy-1,4-benzoquinol hydroxylase (anaerobic) (EC 1.14.13.-), no gene assigned.
- 2-Octaprenyl-3-methyl-5-hydroxy-6-methoxy-1,4-benzoquinol + S-Adenosyl-L-methionine => S-Adenosyl-L-homocysteine + H+ + Ubiquinol-8 in the cytoplasm. 3-Dimethylubiquinonol 3-methyltransferase (EC 2.1.1.64), no gene assigned.
- S-Adenosyl-L-homocysteine + H+ + Menaquinone 7 => 2-Demethylmenaquinone 7 + S-Adenosyl-L-methionine in the cytoplasm. S-adenosylmethione:2-demthylmenaquinone methyltransferase (menaquinone 7), reversed (EC 2.1.1.163), no gene assigned.
- 2-Demethylmenaquinone 7 + CO2 + NADH + Diphosphate => 1,4-Dihydroxy-2-naphthoate + all-trans-Heptaprenyl diphosphate + NAD+ in the cytoplasm. 1,4-dihydroxy-2-naphthoate polyprenyltransferase (EC 2.5.1.74), no gene assigned.
- 1,4-Dihydroxy-2-naphthoate + Phytyl diphosphate <=> CO2 + Demethylphylloquinone + H+ + Diphosphate in the cytoplasm. 1,4-dihydroxy-2-naphthoate octaprenyltransferase (EC 2.5.1.74), encoded by WP_020806550.1 or WP_020807647.1.
- 1,4-Dihydroxy-2-naphthoate + all-trans-Octaprenyl diphosphate => 2-Demethylmenaquinone 8 + CO2 + H+ + Diphosphate in the cytoplasm. 1,4-dihydroxy-2-naphthoate octaprenyltransferase, encoded by 1334627.3.1562.peg.
- 2-Demethylmenaquinone 8 + S-Adenosyl-L-methionine <=> S-Adenosyl-L-homocysteine + H+ + Menaquinone 8 in the cytoplasm. S-adenosylmethione:2-demthylmenaquinone methyltransferase (menaquinone 8), encoded by 1334627.3.1097.peg.
- 1,4-Dihydroxy-2-naphthoate + H+ + all-trans-Octaprenyl diphosphate => 2-Demethylmenaquinol 8 + CO2 + Diphosphate in the cytoplasm. 1,4-dihydroxy-2-naphthoate octaprenyltransferase (EC 2.5.1.74), encoded by WP_020806550.1 or WP_020807647.1.
- 2-Demethylmenaquinol 8 + S-Adenosyl-L-methionine => S-Adenosyl-L-homocysteine + H+ + Menaquinol 8 in the cytoplasm. S-adenosylmethione:2-demthylmenaquinole methyltransferase (menaquinone 8) (EC 2.1.1.163), no gene assigned.
- 2-Oxoglutarate + H+ + Isochorismate <=> 2-Succinyl-6-hydroxy-2,4-cyclohexadiene-1-carboxylate + CO2 + Pyruvate in the cytoplasm. 2 succinyl 6 hydroxy 2 4 cyclohexadiene 1 carboxylate synthase (EC 4.2.99.20, 2.2.1.9), no gene assigned.
- 2-Succinyl-6-hydroxy-2,4-cyclohexadiene-1-carboxylate => H2O + o-Succinylbenzoate in the cytoplasm. O-succinylbenzoate-CoA synthase (EC 4.2.1.-), no gene assigned.
- ATP + CoA + o-Succinylbenzoate => AMP + Diphosphate + O-Succinylbenzoyl-CoA in the cytoplasm. o-succinylbenzoate-CoA ligase (EC 6.2.1.26), no gene assigned.
- O-Succinylbenzoyl-CoA => CoA + 1,4-Dihydroxy-2-naphthoate in the cytoplasm. naphthoate synthase (EC 4.1.3.36), no gene assigned.
- 4-hydroxybenzoate + Pyruvate <=> chorismate in the cytoplasm. 4-hydroxybenzoate:pyruvate ligase, reversible, no gene assigned.
- chorismate => Isochorismate in the cytoplasm. Isochorismate Synthase, no gene assigned.